Lactobacillus rhamnosus strain Lrh20 (Tjmoutinho/Lactobacillus): One carbon pool by folate
Organism: Lacticaseibacillus rhamnosus
11 reactions and 7 genes.
The model file names no subsystems; reactions are grouped by the subsystem or pathway that their identifiers have in BiGG, VMH, KEGG or MetaCyc, so a group may be only a fragment of its pathway.

1. 5-methyltetrahydrofolate:NADP+ oxidoreductase (rxn00910_c), EC 1.5.1.20
   NADP + 5-Methyltetrahydrofolate <-> NADPH + H+ + 5-10-Methylenetetrahydrofolate  (cytosol)
   Genes: 47715_._145_._peg_._739

2. 5,10-methylenetetrahydrofolate:NADP+ oxidoreductase (rxn00907_c), EC 1.5.1.5
   NADP + 5-10-Methylenetetrahydrofolate <-> NADPH + 5-10-Methenyltetrahydrofolate  (cytosol)
   Genes: 47715_._145_._peg_._1493 and 47715_._145_._peg_._1493

3. 5,10-Methenyltetrahydrofolate 5-hydrolase(decyclizing) (rxn01211_c), EC 3.5.4.9
   H2O + 5-10-Methenyltetrahydrofolate <-> H+ + 10-Formyltetrahydrofolate  (cytosol)
   Genes: 47715_._145_._peg_._1330 or (47715_._145_._peg_._1493 and 47715_._145_._peg_._1493)

4. Formate:tetrahydrofolate ligase (ADP-forming) (rxn00690_c), EC 6.3.4.3
   ATP + Formate + Tetrahydrofolate <-> ADP + Phosphate + 10-Formyltetrahydrofolate  (cytosol)
   Genes: 47715_._145_._peg_._1330

5. rxn03005 (rxn03005_c), EC 2.1.2.2
   2 H+ + Tetrahydrofolate + N-Formyl-GAR <-> H2O + 5-10-Methenyltetrahydrofolate + GAR  (cytosol)
   Genes: 47715_._145_._peg_._1846

6. S-Aminomethyldihydrolipoylprotein:(6S)-tetrahydrofolate aminomethyltransferase (ammonia-forming) (rxn01652_c), EC 2.1.2.10
   H2O + 5-10-Methenyltetrahydrofolate <-> H+ + 5-Formyltetrahydrofolate  (cytosol)
   Genes: 47715_._145_._peg_._1846

7. 5-Formyltetrahydrofolate:L-glutamate N-formiminotransferase (rxn02283_c), EC 2.1.2.5
   L-Glutamate + 5-Formyltetrahydrofolate <-> H+ + Tetrahydrofolate + N-Formyl-L-glutamate  (cytosol)
   Genes: 47715_._145_._peg_._1479

8. 5,6,7,8-Tetrahydrofolate:NADP+ oxidoreductase (rxn00686_c), EC 1.5.1.3
   NADP + Tetrahydrofolate <-> NADPH + H+ + Dihydrofolate  (cytosol)
   Genes: 47715_._145_._peg_._396

9. Dihydrofolate:NADP+ oxidoreductase (rxn01602_c), EC 1.5.1.3
   NADP + Dihydrofolate <-> NADPH + H+ + Folate  (cytosol)
   Genes: 47715_._145_._peg_._396

10. 5-Formyltetrahydrofolate cyclo-ligase (ADP-forming) (rxn01653_c), EC 6.3.3.2
   ATP + 5-Formyltetrahydrofolate -> ADP + Phosphate + 5-10-Methenyltetrahydrofolate  (cytosol)
   Genes: 47715_._145_._peg_._613

11. 5-methyltetrahydrofolate:NAD+ oxidoreductase (rxn04954_c), EC 1.5.1.20
   NAD + 5-Methyltetrahydrofolate <-> NADH + H+ + 5-10-Methylenetetrahydrofolate  (cytosol)
   Genes: 47715_._145_._peg_._739

Genes: 47715_._145_._peg_._739, 47715_._145_._peg_._1493, 47715_._145_._peg_._1479, 47715_._145_._peg_._1330, 47715_._145_._peg_._613, 47715_._145_._peg_._1846, 47715_._145_._peg_._396